AGORA2 Helicobacter pylori HLJHP256: Reactions with no subsystem
Organism: Helicobacter pylori HLJHP256
1 reaction.

1. bio1
   0.0030965 10-Formyltetrahydrofolate + 0.0030965 2-Demethylmenaquinone 8 + 0.0030965 5-Methyltetrahydrofolate + 0.0030965 acyl carrier protein + 0.025011 Peptidoglycan polymer (n subunits) + 0.0030965 Adenosylcobalamin + 0.42793 L-alanine + 0.0030965 S-Adenosyl-L-methionine + 0.2467 L-arginine + 0.20083 L-asparagine + 0.20083 L-aspartate + 40.1102 ATP + 0.0030965 calcium(2+) + 0.0030965 Chloride + 0.010648 cardiolipin (tetraoctadecanoyl, n-C18:0) + 0.010648 cardiolipin (14-methyl-hexadecanoyl, anteiso-C17) + 0.010648 cardiolipin (15-methyl-hexadecanoyl, iso-C17) + 0.0030965 Coenzyme A + 0.0030965 Co2+ + 0.025011 core oligosaccharide lipid A + 0.084104 CTP + 0.0030965 Cu2+ + 0.076147 L-cysteine + 0.019387 dATP + 0.012658 dCTP + 0.012658 dGTP + DNA replication + 0.02504 dTDP-L-rhamnose + 0.019387 dTTP + 0.0030965 Flavin adenine dinucleotide oxidized + 0.0030965 Fe2+ + 0.0030965 Fe3+ + 0.21909 L-glutamine + 0.21909 L-glutamate + 0.50987 Glycine + 0.0030965 Reduced glutathione + 0.13541 GTP + 35.5403 Water + 0.079264 L-histidine + 0.2418 L-isoleucine + 0.0030965 potassium + 0.02504 KDO(2)-lipid IV(A) with laurate + 0.37539 L-leucine + 0.28544 L-lysine + 0.1278 L-methionine + 0.0030965 magnesium + 0.0030965 Mn2+ + 0.0030965 Menaquinone 8 + 0.0030965 Nicotinamide adenine dinucleotide + 0.0030965 Nicotinamide adenine dinucleotide phosphate + 0.010648 phosphatidylethanolamine (dioctadecanoyl, n-C18:0) + 0.010648 Phosphatidylethanolamine (14-methyl-hexadecanoyl, anteiso-C17) + 0.010648 Phosphatidylethanolamine (15-methyl-hexadecanoyl, iso-C17) + 0.010648 Phosphatidylglycerol (dioctadecanoyl, n-C18:0) + 0.010648 Phosphatidylglycerol (14-methyl-hexadecanoyl, anteiso-C17) + 0.010648 Phosphatidylglycerol (15-methyl-hexadecanoyl, iso-C17) + 0.15452 L-phenylalanine + 0.0030965 Protoheme + 0.18435 L-proline + Protein biosynthesis + 0.0030965 Putrescine + 0.0030965 Pyridoxal 5-phosphate + 0.0030965 Ubiquinone-8 + 0.0030965 Riboflavin + RNA transcription + 0.17946 L-serine + 0.0030965 Siroheme + 0.0030965 sulfate + 0.0030965 Spermidine + 0.0030965 5,6,7,8-Tetrahydrofolate + 0.0030965 Thiamine diphosphate + 0.21107 L-threonine + 0.047202 L-tryptophan + 0.12068 L-tyrosine + 0.025011 Undecaprenyl diphosphate + 0.090832 UTP + 0.35223 L-valine + 0.0030965 Zinc -> 0.025011 Peptidoglycan polymer (n-1 subunits) + 40 ADP + 0.0030965 apoprotein + Produced biomass + 0.0030965 Cobinamide + 0.0030965 5,6-Dimethylbenzimidazole + 40 proton + 39.9969 hydrogenphosphate + 0.48461 Diphosphate  (cytoplasm)